Cardiolipin Biosynthesis CL(16:1(9Z)/16:1(9Z)/18:0/14:0) (SMP0209749)

Organism: Homo sapiens
Category: Metabolite Pathway / Metabolic

Summary
Cardiolipin (CL) is an important component of the inner mitochondrial membrane where it constitutes about 20% of the total lipid composition. It is essential for the optimal function of numerous enzymes that are involved in mitochondrial energy metabolism (Wikipedia). Cardiolipin biosynthesis occurs mainly in the mitochondria, but there also exists an alternative synthesis route for CDP-diacylglycerol that takes place in the endoplasmic reticulum. This second route may supplement this pathway. All membrane-localized enzymes are coloured dark green in the image. First, dihydroxyacetone phosphate (or glycerone phosphate) from glycolysis is used by the cytosolic enzyme glycerol-3-phosphate dehydrogenase [NAD(+)] to synthesize sn-glycerol 3-phosphate. Second, the mitochondrial outer membrane enzyme glycerol-3-phosphate acyltransferase esterifies an acyl-group to the sn-1 position of sn-glycerol 3-phosphate to form 1-acyl-sn-glycerol 3-phosphate (lysophosphatidic acid or LPA). Third, the enzyme 1-acyl-sn-glycerol-3-phosphate acyltransferase converts LPA into phosphatidic acid (PA or 1,2-diacyl-sn-glycerol 3-phosphate) by esterifying an acyl-group to the sn-2 position of the glycerol backbone. PA is then transferred to the inner mitochondrial membrane to continue cardiolipin synthesis. Fourth, magnesium-dependent phosphatidate cytidylyltransferase catalyzes the conversion of PA into CDP-diacylglycerol. Fifth, CDP-diacylglycerol--glycerol-3-phosphate 3-phosphatidyltransferase synthesizes phosphatidylglycerophosphate (PGP). Sixth, phosphatidylglycerophosphatase and protein-tyrosine phosphatase dephosphorylates PGP to form phosphatidylglycerol (PG). Last, cardiolipin synthase catalyzes the synthesis of cardiolipin by transferring a phosphatidyl group from a second CDP-diacylglycerol to PG. It requires a divalent metal cation cofactor.

References
PMID 16678169, PMID 21173190, PMID 22409430, PMID 18238778, PMID 16460752, PMID 24549054, PMID 7772607, PMID 14702039, PMID 17974005